Methylglyoxal Metabolism in Achromobacter xylosoxidans
Subsystem of Achromobacter xylosoxidans GCA_900010105.1 (cristalzucsd/Achromobacter_xylosoxidans), a genome-scale metabolic model of Achromobacter xylosoxidans. It holds 5 reactions and 7 genes.
The model file names no subsystems; reactions are grouped by the subsystem or pathway that their identifiers have in BiGG, VMH, KEGG or MetaCyc, so a group may be only a fragment of its pathway.

- Dihydroxyacetone phosphate → Phosphate + Methylglyoxal in the cytoplasm. Methylglyoxal synthase (EC 4.2.3.3), encoded by G_CUR81906__46__1.
- Reduced glutathione + Methylglyoxal → (R)-S-Lactoylglutathione in the cytoplasm. Lactoylglutathione lyase (EC 4.4.1.5), encoded by G_CUR76216__46__1.
- (R)-S-Lactoylglutathione + H2O → H+ + Reduced glutathione + D-Lactate in the cytoplasm. Hydroxyacylglutathione hydrolase (EC 3.1.2.6), encoded by G_CUR76600__46__1.
- H+ + Methylglyoxal + Nicotinamide adenine dinucleotide phosphate - reduced → Nicotinamide adenine dinucleotide phosphate + Acetol cytosol in the cytoplasm. Aldose reductase (methylglyoxal) (EC 1.1.1.-), encoded by G_CUR79644__46__1 or G_CUR80322__46__1 or G_CUR80083__46__1.
- H+ + Methylglyoxal + Nicotinamide adenine dinucleotide - reduced → Nicotinamide adenine dinucleotide + Acetol cytosol in the cytoplasm. Aldose reductase (methylglyoxal) (nadh), encoded by G_CUR79850__46__1.